AGORA2 Campylobacter jejuni subsp doylei 269 97: Fatty acid synthesis
Organism: Campylobacter jejuni subsp doylei 269 97
111 reactions and 9 genes.

1. 10-methyl-trans-undec-2-enoyl-ACPNAD+ oxidoreductase (A-specific) (EAR10M11x), EC 1.3.1.9
   10-methyl-trans-undec-2-enoyl-ACP + H+ + NADH → 10-methyl-undecanoyl-ACP + NAD+  (cytosol)
   Genes: JJD26997_RS08020

2. 10-methyl-undecanoyl-ACPmalonyl-[acyl-carrier-protein] C-acyltransferase (decarboxylating) (3OAS10M11), EC 2.3.1.41
   10-methyl-undecanoyl-ACP + H+ + Malonyl-[acyl-carrier protein] → 12-methyl-3-oxo-tridecanoyl-ACP + acyl carrier protein + CO2  (cytosol)
   Genes: (JJD26997_RS07580 or JJD26997_RS01915) and JJD26997_RS06985

3. 12-methyl-3-oxo-tridecanoyl-ACPNADP+ oxidoreductase (3OAR12M13), EC 1.1.1.100
   12-methyl-3-oxo-tridecanoyl-ACP + H+ + NADPH ⇌ 12-methyl-3-hydroxy-tridecanoyl-ACP + NADP+  (cytosol)
   Genes: JJD26997_RS07020 or JJD26997_RS05595 or JJD26997_RS06635

4. Fatty-acyl-ACP synthase (n-C14:0ACP), reversed (FAS140ACPrev)
   acyl carrier protein + CO2 + H2O + Myristoyl-ACP (n-C14:0ACP) + 2 NADP+ → Dodecanoyl-ACP (n-C12:0ACP) + 3 H+ + Malonyl-[acyl-carrier protein] + 2 NADPH  (cytosol)

5. 3-oxoacyl-[acyl-carrier-protein] synthase (n-C14:0) (3OAS140), EC 2.3.1.41
   Dodecanoyl-ACP (n-C12:0ACP) + H+ + Malonyl-[acyl-carrier protein] → 3-Oxotetradecanoyl-[acyl-carrier protein] + acyl carrier protein + CO2  (cytosol)
   Genes: (JJD26997_RS07580 or JJD26997_RS01915) and JJD26997_RS06985

6. 3-oxoacyl-[acyl-carrier-protein] reductase (n-C14:0) (3OAR140), EC 1.1.1.100
   3-Oxotetradecanoyl-[acyl-carrier protein] + H+ + NADPH ⇌ (R)-3-Hydroxytetradecanoyl-[acyl-carrier protein] + NADP+  (cytosol)
   Genes: (JJD26997_RS05595 or JJD26997_RS06635 or JJD26997_RS07020) or WP_011990568.1

7. 3-hydroxyacyl-[acyl-carrier-protein] dehydratase (n-C14:0) (3HAD140), EC 4.2.1.59
   (R)-3-Hydroxytetradecanoyl-[acyl-carrier protein] → H2O + trans-Tetradec-2-enoyl-[acyl-carrier protein]  (cytosol)

8. enoyl-[acyl-carrier-protein] reductase (NADH) (n-C14:0) (EAR140x), EC 1.3.1.9
   H+ + NADH + trans-Tetradec-2-enoyl-[acyl-carrier protein] → Myristoyl-ACP (n-C14:0ACP) + NAD+  (cytosol)
   Genes: JJD26997_RS08020

9. 3-oxoacyl-[acyl-carrier-protein] synthase (n-C16:0) (3OAS160), EC 2.3.1.41
   H+ + Malonyl-[acyl-carrier protein] + Myristoyl-ACP (n-C14:0ACP) → 3-Oxohexadecanoyl-[acyl-carrier protein] + acyl carrier protein + CO2  (cytosol)
   Genes: JJD26997_RS06985 and (JJD26997_RS01915 or JJD26997_RS07580)

10. 3-oxoacyl-[acyl-carrier-protein] reductase (n-C16:0) (3OAR160), EC 1.1.1.100
   3-Oxohexadecanoyl-[acyl-carrier protein] + H+ + NADPH ⇌ R-3-hydroxypalmitoyl-[acyl-carrier protein] + NADP+  (cytosol)
   Genes: (JJD26997_RS06635 or JJD26997_RS05595 or JJD26997_RS07020) or WP_011990568.1

11. 3-hydroxyacyl-[acyl-carrier-protein] dehydratase (n-C16:0) (3HAD160), EC 4.2.1.59
   R-3-hydroxypalmitoyl-[acyl-carrier protein] → H2O + trans-Hexadec-2-enoyl-[acyl-carrier protein]  (cytosol)

12. enoyl-[acyl-carrier-protein] reductase (NADH) (n-C16:0) (EAR160x), EC 1.3.1.9
   H+ + NADH + trans-Hexadec-2-enoyl-[acyl-carrier protein] → NAD+ + Palmitoyl-ACP (n-C16:0ACP)  (cytosol)
   Genes: JJD26997_RS08020

13. 3-oxoacyl-[acyl-carrier-protein] synthase (n-C18:0) (3OAS180), EC 2.3.1.41
   H+ + Malonyl-[acyl-carrier protein] + Palmitoyl-ACP (n-C16:0ACP) → 3-Oxooctadecanoyl-[acyl-carrier protein] + acyl carrier protein + CO2  (cytosol)
   Genes: (JJD26997_RS07580 or JJD26997_RS01915) and JJD26997_RS06985

14. 3-oxoacyl-[acyl-carrier-protein] reductase (n-C18:0) (3OAR180), EC 1.1.1.100
   3-Oxooctadecanoyl-[acyl-carrier protein] + H+ + NADPH ⇌ (R)-3-Hydroxyoctadecanoyl-[acyl-carrier protein] + NADP+  (cytosol)
   Genes: JJD26997_RS06635 or JJD26997_RS05595 or JJD26997_RS07020

15. 3-hydroxyacyl-[acyl-carrier-protein] dehydratase (n-C18:0) (3HAD180), EC 4.2.1.59
   (R)-3-Hydroxyoctadecanoyl-[acyl-carrier protein] → H2O + trans-octadec-2-enoyl-[acyl-carrier protein]  (cytosol)

16. enoyl-[acyl-carrier-protein] reductase (NADH) (n-C18:0) (EAR180x), EC 1.3.1.9
   H+ + NADH + trans-octadec-2-enoyl-[acyl-carrier protein] → NAD+ + Octadecanoyl-ACP (n-C18:0ACP)  (cytosol)
   Genes: JJD26997_RS08020

17. 3-oxoacyl-[acyl-carrier-protein] synthase (n-C10:0) (3OAS100), EC 2.3.1.41
   H+ + Malonyl-[acyl-carrier protein] + Octanoyl-ACP (n-C8:0ACP) → 3-Oxodecanoyl-[acyl-carrier protein] + acyl carrier protein + CO2  (cytosol)
   Genes: (JJD26997_RS07580 or JJD26997_RS01915) and JJD26997_RS06985

18. 3-oxoacyl-[acyl-carrier-protein] reductase (n-C10:0) (3OAR100), EC 1.1.1.100
   3-Oxodecanoyl-[acyl-carrier protein] + H+ + NADPH ⇌ (R)-3-Hydroxydecanoyl-[acyl-carrier protein] + NADP+  (cytosol)
   Genes: (JJD26997_RS06635 or JJD26997_RS05595 or JJD26997_RS07020) or WP_011990568.1

19. 3-hydroxyacyl-[acyl-carrier-protein] dehydratase (n-C10:0) (3HAD100), EC 4.2.1.59
   (R)-3-Hydroxydecanoyl-[acyl-carrier protein] → H2O + trans-Dec-2-enoyl-[acyl-carrier protein]  (cytosol)

20. enoyl-[acyl-carrier-protein] reductase (NADH) (n-C10:0) (EAR100x), EC 1.3.1.9
   H+ + NADH + trans-Dec-2-enoyl-[acyl-carrier protein] → Decanoyl-ACP (n-C10:0ACP) + NAD+  (cytosol)
   Genes: JJD26997_RS08020

21. 3-oxoacyl-[acyl-carrier-protein] synthase (n-C12:0) (3OAS120), EC 2.3.1.41
   Decanoyl-ACP (n-C10:0ACP) + H+ + Malonyl-[acyl-carrier protein] → 3-Oxododecanoyl-[acyl-carrier protein] + acyl carrier protein + CO2  (cytosol)
   Genes: (JJD26997_RS01915 or JJD26997_RS07580) and JJD26997_RS06985

22. 3-oxoacyl-[acyl-carrier-protein] reductase (n-C12:0) (3OAR120), EC 1.1.1.100
   3-Oxododecanoyl-[acyl-carrier protein] + H+ + NADPH ⇌ (R)-3-Hydroxydodecanoyl-[acyl-carrier protein] + NADP+  (cytosol)
   Genes: (JJD26997_RS05595 or JJD26997_RS06635 or JJD26997_RS07020) or WP_011990568.1

23. 3-hydroxyacyl-[acyl-carrier-protein] dehydratase (n-C12:0) (3HAD120), EC 4.2.1.59
   (R)-3-Hydroxydodecanoyl-[acyl-carrier protein] → H2O + trans-Dodec-2-enoyl-[acyl-carrier protein]  (cytosol)

24. enoyl-[acyl-carrier-protein] reductase (NADH) (n-C12:0) (EAR120x), EC 1.3.1.9
   H+ + NADH + trans-Dodec-2-enoyl-[acyl-carrier protein] → Dodecanoyl-ACP (n-C12:0ACP) + NAD+  (cytosol)
   Genes: JJD26997_RS08020

25. 10-methyl-dodecanoyl-ACPmalonyl-[acyl-carrier-protein] C-acyltransferase (decarboxylating) (3OAS10M12), EC 2.3.1.41
   10-methyl-dodecanoyl-ACP + H+ + Malonyl-[acyl-carrier protein] → 12-methyl-3-oxo-tetra-decanoyl-ACP + acyl carrier protein + CO2  (cytosol)
   Genes: (JJD26997_RS01915 or JJD26997_RS07580) and JJD26997_RS06985

26. 12-methyl-3-oxo-tetra-decanoyl-ACPNADP+ oxidoreductase (3OAR12M14), EC 1.1.1.100
   12-methyl-3-oxo-tetra-decanoyl-ACP + H+ + NADPH ⇌ 12-methyl-3-hydroxy-tetra-decanoyl-ACP + NADP+  (cytosol)
   Genes: JJD26997_RS05595 or JJD26997_RS06635 or JJD26997_RS07020

27. 12-methyl-3-hydroxy-tetra-decanoyl-ACP hydro-lyase (3HAD12M14), EC 4.2.1.59
   12-methyl-3-hydroxy-tetra-decanoyl-ACP → 12-methyl-trans-tetra-dec-2-enoyl-ACP + H2O  (cytosol)

28. 12-methyl-trans-tetra-dec-2-enoyl-ACPNAD+ oxidoreductase (A-specific) (EAR12M14x), EC 1.3.1.9
   12-methyl-trans-tetra-dec-2-enoyl-ACP + H+ + NADH → 12-methyl-tetra-decanoyl-ACP + NAD+  (cytosol)
   Genes: JJD26997_RS08020

29. 12-methyl-tetra-decanoyl-ACPmalonyl-[acyl-carrier-protein] C-acyltransferase (decarboxylating) (3OAS12M14), EC 2.3.1.41
   12-methyl-tetra-decanoyl-ACP + H+ + Malonyl-[acyl-carrier protein] → 14-methyl-3-oxo-hexa-decanoyl-ACP + acyl carrier protein + CO2  (cytosol)
   Genes: JJD26997_RS06985 and (JJD26997_RS07580 or JJD26997_RS01915)

30. 14-methyl-3-oxo-hexa-decanoyl-ACPNADP+ oxidoreductase (3OAR14M16), EC 1.1.1.100
   14-methyl-3-oxo-hexa-decanoyl-ACP + H+ + NADPH ⇌ 14-methyl-3-hydroxy-hexa-decanoyl-ACP + NADP+  (cytosol)
   Genes: JJD26997_RS05595 or JJD26997_RS06635 or JJD26997_RS07020

31. 14-methyl-3-hydroxy-hexa-decanoyl-ACP hydro-lyase (3HAD14M16), EC 4.2.1.59
   14-methyl-3-hydroxy-hexa-decanoyl-ACP → 14-methyl-trans-hexa-dec-2-enoyl-ACP + H2O  (cytosol)

32. 14-methyl-trans-hexa-dec-2-enoyl-ACPNAD+ oxidoreductase (A-specific) (EAR14M16x), EC 1.3.1.9
   14-methyl-trans-hexa-dec-2-enoyl-ACP + H+ + NADH → 14-methyl-hexa-decanoyl-ACP + NAD+  (cytosol)
   Genes: JJD26997_RS08020

33. 11-methyl-dodecanoyl-ACPmalonyl-[acyl-carrier-protein] C-acyltransferase (decarboxylating) (3OAS11M12), EC 2.3.1.41
   11-methyl-dodecanoyl-ACP + H+ + Malonyl-[acyl-carrier protein] → 13-methyl-3-oxo-tetra-decanoyl-ACP + acyl carrier protein + CO2  (cytosol)
   Genes: (JJD26997_RS07580 or JJD26997_RS01915) and JJD26997_RS06985

34. 13-methyl-3-oxo-tetra-decanoyl-ACPNADP+ oxidoreductase (3OAR13M14), EC 1.1.1.100
   13-methyl-3-oxo-tetra-decanoyl-ACP + H+ + NADPH ⇌ 13-methyl-3-hydroxy-tetra-decanoyl-ACP + NADP+  (cytosol)
   Genes: JJD26997_RS07020 or JJD26997_RS06635 or JJD26997_RS05595

35. 13-methyl-3-hydroxy-tetra-decanoyl-ACP hydro-lyase (3HAD13M14), EC 4.2.1.59
   13-methyl-3-hydroxy-tetra-decanoyl-ACP → 13-methyl-trans-tetra-dec-2-enoyl-ACP + H2O  (cytosol)

36. 13-methyl-trans-tetra-dec-2-enoyl-ACPNAD+ oxidoreductase (A-specific) (EAR13M14x), EC 1.3.1.9
   13-methyl-trans-tetra-dec-2-enoyl-ACP + H+ + NADH → 13-methyl-tetra-decanoyl-ACP + NAD+  (cytosol)
   Genes: JJD26997_RS08020

37. 13-methyl-tetra-decanoyl-ACPmalonyl-[acyl-carrier-protein] C-acyltransferase (decarboxylating) (3OAS13M14), EC 2.3.1.41
   13-methyl-tetra-decanoyl-ACP + H+ + Malonyl-[acyl-carrier protein] → 15-methyl-3-oxo-hexa-decanoyl-ACP + acyl carrier protein + CO2  (cytosol)
   Genes: (JJD26997_RS01915 or JJD26997_RS07580) and JJD26997_RS06985

38. 15-methyl-3-oxo-hexa-decanoyl-ACPNADP+ oxidoreductase (3OAR15M16), EC 1.1.1.100
   15-methyl-3-oxo-hexa-decanoyl-ACP + H+ + NADPH ⇌ 15-methyl-3-hydroxy-hexa-decanoyl-ACP + NADP+  (cytosol)
   Genes: JJD26997_RS07020 or JJD26997_RS06635 or JJD26997_RS05595

39. 15-methyl-3-hydroxy-hexa-decanoyl-ACP hydro-lyase (3HAD15M16), EC 4.2.1.59
   15-methyl-3-hydroxy-hexa-decanoyl-ACP → 15-methyl-trans-hexa-dec-2-enoyl-ACP + H2O  (cytosol)

40. 15-methyl-trans-hexa-dec-2-enoyl-ACPNAD+ oxidoreductase (A-specific) (EAR15M16x), EC 1.3.1.9
   15-methyl-trans-hexa-dec-2-enoyl-ACP + H+ + NADH → 15-methyl-hexa-decanoyl-ACP + NAD+  (cytosol)
   Genes: JJD26997_RS08020

41. 12-methyl-tridecanoyl-ACPmalonyl-[acyl-carrier-protein] C-acyltransferase (decarboxylating) (3OAS12M13), EC 2.3.1.41
   12-methyl-tridecanoyl-ACP + H+ + Malonyl-[acyl-carrier protein] → 14-methyl-3-oxo-pentadecanoyl-ACP + acyl carrier protein + CO2  (cytosol)
   Genes: (JJD26997_RS07580 or JJD26997_RS01915) and JJD26997_RS06985

42. 14-methyl-3-oxo-pentadecanoyl-ACPNADP+ oxidoreductase (3OAR14M15), EC 1.1.1.100
   14-methyl-3-oxo-pentadecanoyl-ACP + H+ + NADPH ⇌ 14-methyl-3-hydroxy-pentadecanoyl-ACP + NADP+  (cytosol)
   Genes: JJD26997_RS05595 or JJD26997_RS06635 or JJD26997_RS07020

43. 2-methylpropionyl-ACPmalonyl-[acyl-carrier-protein] C-acyltransferase (decarboxylating) (3OAS2M3), EC 2.3.1.41
   2-methylpropionyl-ACP,isobutyryl-ACP + H+ + Malonyl-[acyl-carrier protein] → 4-methyl-3-oxo-pentanoyl-ACP + acyl carrier protein + CO2  (cytosol)
   Genes: JJD26997_RS06985 and (JJD26997_RS07580 or JJD26997_RS01915)

44. 4-methyl-3-oxo-pentanoyl-ACPNADP+ oxidoreductase (3OAR4M5), EC 1.1.1.100
   4-methyl-3-oxo-pentanoyl-ACP + H+ + NADPH ⇌ 4-methyl-3-hydroxy-pentanoyl-ACP + NADP+  (cytosol)
   Genes: JJD26997_RS06635 or JJD26997_RS05595 or JJD26997_RS07020

45. 3-methylbutanoyl-ACPmalonyl-[acyl-carrier-protein] C-acyltransferase (decarboxylating) (3OAS3M4), EC 2.3.1.41
   3-methylbutanoyl-ACP,isovaleryl-ACP + H+ + Malonyl-[acyl-carrier protein] → 5-methyl-3-oxo-hexanoyl-ACP + acyl carrier protein + CO2  (cytosol)
   Genes: JJD26997_RS06985 and (JJD26997_RS07580 or JJD26997_RS01915)

46. 5-methyl-3-oxo-hexanoyl-ACPNADP+ oxidoreductase (3OAR5M6), EC 1.1.1.100
   5-methyl-3-oxo-hexanoyl-ACP + H+ + NADPH ⇌ 5-methyl-3-hydroxy-hexanoyl-ACP + NADP+  (cytosol)
   Genes: JJD26997_RS05595 or JJD26997_RS06635 or JJD26997_RS07020

47. 5-methyl-3-hydroxy-hexanoyl-ACP hydro-lyase (3HAD5M6), EC 4.2.1.59
   5-methyl-3-hydroxy-hexanoyl-ACP → 5-methyl-trans-hex-2-enoyl-ACP + H2O  (cytosol)

48. 5-methyl-trans-hex-2-enoyl-ACPNAD+ oxidoreductase (A-specific) (EAR5M6x), EC 1.3.1.9
   5-methyl-trans-hex-2-enoyl-ACP + H+ + NADH → 5-methyl-hexanoyl-ACP + NAD+  (cytosol)
   Genes: JJD26997_RS08020

49. 5-methyl-hexanoyl-ACPmalonyl-[acyl-carrier-protein] C-acyltransferase (decarboxylating) (3OAS5M6), EC 2.3.1.41
   5-methyl-hexanoyl-ACP + H+ + Malonyl-[acyl-carrier protein] → 7-methyl-3-oxo-octanoyl-ACP + acyl carrier protein + CO2  (cytosol)
   Genes: (JJD26997_RS01915 or JJD26997_RS07580) and JJD26997_RS06985

50. 7-methyl-3-oxo-octanoyl-ACPNADP+ oxidoreductase (3OAR7M8), EC 1.1.1.100
   7-methyl-3-oxo-octanoyl-ACP + H+ + NADPH ⇌ 7-methyl-3-hydroxy-octanoyl-ACP + NADP+  (cytosol)
   Genes: JJD26997_RS06635 or JJD26997_RS05595 or JJD26997_RS07020

51. 7-methyl-3-hydroxy-octanoyl-ACP hydro-lyase (3HAD7M8), EC 4.2.1.59
   7-methyl-3-hydroxy-octanoyl-ACP → 7-methyl-trans-oct-2-enoyl-ACP + H2O  (cytosol)

52. 7-methyl-trans-oct-2-enoyl-ACPNAD+ oxidoreductase (A-specific) (EAR7M8x), EC 1.3.1.9
   7-methyl-trans-oct-2-enoyl-ACP + H+ + NADH → 7-methyl-octanoyl-ACP + NAD+  (cytosol)
   Genes: JJD26997_RS08020

53. 7-methyl-octanoyl-ACPmalonyl-[acyl-carrier-protein] C-acyltransferase (decarboxylating) (3OAS7M8), EC 2.3.1.41
   7-methyl-octanoyl-ACP + H+ + Malonyl-[acyl-carrier protein] → 9-methyl-3-oxo-decanoyl-ACP + acyl carrier protein + CO2  (cytosol)
   Genes: (JJD26997_RS01915 or JJD26997_RS07580) and JJD26997_RS06985

54. 9-methyl-3-oxo-decanoyl-ACPNADP+ oxidoreductase (3OAR9M10), EC 1.1.1.100
   9-methyl-3-oxo-decanoyl-ACP + H+ + NADPH ⇌ 9-methyl-3-hydroxy-decanoyl-ACP + NADP+  (cytosol)
   Genes: JJD26997_RS07020 or JJD26997_RS05595 or JJD26997_RS06635

55. 9-methyl-3-hydroxy-decanoyl-ACP hydro-lyase (3HAD9M10), EC 4.2.1.59
   9-methyl-3-hydroxy-decanoyl-ACP → 9-methyl-trans-dec-2-enoyl-ACP + H2O  (cytosol)

56. 9-methyl-trans-dec-2-enoyl-ACPNAD+ oxidoreductase (A-specific) (EAR9M10x), EC 1.3.1.9
   9-methyl-trans-dec-2-enoyl-ACP + H+ + NADH → 9-methyl-decanoyl-ACP + NAD+  (cytosol)
   Genes: JJD26997_RS08020

57. 9-methyl-decanoyl-ACPmalonyl-[acyl-carrier-protein] C-acyltransferase (decarboxylating) (3OAS9M10), EC 2.3.1.41
   9-methyl-decanoyl-ACP + H+ + Malonyl-[acyl-carrier protein] → 11-methyl-3-oxo-dodecanoyl-ACP + acyl carrier protein + CO2  (cytosol)
   Genes: JJD26997_RS06985 and (JJD26997_RS01915 or JJD26997_RS07580)

58. 11-methyl-3-oxo-dodecanoyl-ACPNADP+ oxidoreductase (3OAR11M12), EC 1.1.1.100
   11-methyl-3-oxo-dodecanoyl-ACP + H+ + NADPH ⇌ 11-methyl-3-hydroxy-dodecanoyl-ACP + NADP+  (cytosol)
   Genes: JJD26997_RS06635 or JJD26997_RS05595 or JJD26997_RS07020

59. 11-methyl-3-hydroxy-dodecanoyl-ACP hydro-lyase (3HAD11M12), EC 4.2.1.59
   11-methyl-3-hydroxy-dodecanoyl-ACP → 11-methyl-trans-dodec-2-enoyl-ACP + H2O  (cytosol)

60. 11-methyl-trans-dodec-2-enoyl-ACPNAD+ oxidoreductase (A-specific) (EAR11M12x), EC 1.3.1.9
   11-methyl-trans-dodec-2-enoyl-ACP + H+ + NADH → 11-methyl-dodecanoyl-ACP + NAD+  (cytosol)
   Genes: JJD26997_RS08020

61. 4-methyl-3-oxo-hexanoyl-ACPmalonyl-[acyl-carrier-protein] C-acyltransferase (decarboxylating) (3OAS4M3O6), EC 2.3.1.41
   2-methylbutanoyl-ACP,2-methylbutyryl-ACP + H+ + Malonyl-[acyl-carrier protein] → 4-methyl-3-oxo-hexanoyl-ACP + acyl carrier protein + CO2  (cytosol)
   Genes: JJD26997_RS06985 and (JJD26997_RS01915 or JJD26997_RS07580)

62. 4-methyl-3-oxo-hexanoyl-ACPNADP+ oxidoreductase (3OAR4M6), EC 1.1.1.100
   4-methyl-3-oxo-hexanoyl-ACP + H+ + NADPH ⇌ 4-methyl-3-hydroxy-hexanoyl-ACP + NADP+  (cytosol)
   Genes: JJD26997_RS07020 or JJD26997_RS05595 or JJD26997_RS06635

63. 4-methyl-3-hydroxy-hexanoyl-ACP hydro-lyase (3HAD4M6), EC 4.2.1.59
   4-methyl-3-hydroxy-hexanoyl-ACP → 4-methyl-trans-hex-2-enoyl-ACP + H2O  (cytosol)

64. 4-methyl-trans-hex-2-enoyl-ACPNAD+ oxidoreductase (A-specific) (EAR4M6x), EC 1.3.1.9
   4-methyl-trans-hex-2-enoyl-ACP + H+ + NADH → 4-methyl-hexanoyl-ACP + NAD+  (cytosol)
   Genes: JJD26997_RS08020

65. 4-methyl-hexanoyl-ACPmalonyl-[acyl-carrier-protein] C-acyltransferase (decarboxylating) (3OAS4M6), EC 2.3.1.41
   4-methyl-hexanoyl-ACP + H+ + Malonyl-[acyl-carrier protein] → 6-methyl-3-oxo-octanoyl-ACP + acyl carrier protein + CO2  (cytosol)
   Genes: JJD26997_RS06985 and (JJD26997_RS01915 or JJD26997_RS07580)

66. 6-methyl-3-oxo-octanoyl-ACPNADP+ oxidoreductase (3OAR6M8), EC 1.1.1.100
   6-methyl-3-oxo-octanoyl-ACP + H+ + NADPH ⇌ 6-methyl-3-hydroxy-octanoyl-ACP + NADP+  (cytosol)
   Genes: JJD26997_RS07020 or JJD26997_RS05595 or JJD26997_RS06635

67. 6-methyl-3-hydroxy-octanoyl-ACP hydro-lyase (3HAD6M8), EC 4.2.1.59
   6-methyl-3-hydroxy-octanoyl-ACP → 6-methyl-trans-oct-2-enoyl-ACP + H2O  (cytosol)

68. 6-methyl-trans-oct-2-enoyl-ACPNAD+ oxidoreductase (A-specific) (EAR6M8x), EC 1.3.1.9
   6-methyl-trans-oct-2-enoyl-ACP + H+ + NADH → 6-methyl-octanoyl-ACP + NAD+  (cytosol)
   Genes: JJD26997_RS08020

69. 6-methyl-octanoyl-ACPmalonyl-[acyl-carrier-protein] C-acyltransferase (decarboxylating) (3OAS6M8), EC 2.3.1.41
   6-methyl-octanoyl-ACP + H+ + Malonyl-[acyl-carrier protein] → 8-methyl-3-oxo-decanoyl-ACP + acyl carrier protein + CO2  (cytosol)
   Genes: JJD26997_RS06985 and (JJD26997_RS07580 or JJD26997_RS01915)

70. 8-methyl-3-oxo-decanoyl-ACPNADP+ oxidoreductase (3OAR8M10), EC 1.1.1.100
   8-methyl-3-oxo-decanoyl-ACP + H+ + NADPH ⇌ 8-methyl-3-hydroxy-decanoyl-ACP + NADP+  (cytosol)
   Genes: JJD26997_RS07020 or JJD26997_RS06635 or JJD26997_RS05595

71. 8-methyl-3-hydroxy-decanoyl-ACP hydro-lyase (3HAD8M10), EC 4.2.1.59
   8-methyl-3-hydroxy-decanoyl-ACP → 8-methyl-trans-dec-2-enoyl-ACP + H2O  (cytosol)

72. 8-methyl-trans-dec-2-enoyl-ACPNAD+ oxidoreductase (A-specific) (EAR8M10x), EC 1.3.1.9
   8-methyl-trans-dec-2-enoyl-ACP + H+ + NADH → 8-methyl-decanoyl-ACP + NAD+  (cytosol)
   Genes: JJD26997_RS08020

73. 8-methyl-decanoyl-ACPmalonyl-[acyl-carrier-protein] C-acyltransferase (decarboxylating) (3OAS8M10), EC 2.3.1.41
   8-methyl-decanoyl-ACP + H+ + Malonyl-[acyl-carrier protein] → 10-methyl-3-oxo-dodecanoyl-ACP + acyl carrier protein + CO2  (cytosol)
   Genes: (JJD26997_RS07580 or JJD26997_RS01915) and JJD26997_RS06985

74. 10-methyl-3-oxo-dodecanoyl-ACPNADP+ oxidoreductase (3OAR10M12), EC 1.1.1.100
   10-methyl-3-oxo-dodecanoyl-ACP + H+ + NADPH ⇌ 10-methyl-3-hydroxy-dodecanoyl-ACP + NADP+  (cytosol)
   Genes: JJD26997_RS05595 or JJD26997_RS06635 or JJD26997_RS07020

75. 10-methyl-3-hydroxy-dodecanoyl-ACP hydro-lyase (3HAD10M12), EC 4.2.1.59
   10-methyl-3-hydroxy-dodecanoyl-ACP → 10-methyl-trans-dodec-2-enoyl-ACP + H2O  (cytosol)

76. 10-methyl-trans-dodec-2-enoyl-ACPNAD+ oxidoreductase (A-specific) (EAR10M12x), EC 1.3.1.9
   10-methyl-trans-dodec-2-enoyl-ACP + H+ + NADH → 10-methyl-dodecanoyl-ACP + NAD+  (cytosol)
   Genes: JJD26997_RS08020

77. 4-methyl-pentanoyl-ACPmalonyl-[acyl-carrier-protein] C-acyltransferase (decarboxylating) (3OAS4M5), EC 2.3.1.41
   4-methyl-pentanoyl-ACP + H+ + Malonyl-[acyl-carrier protein] → 6-methyl-3-oxo-heptanoyl-ACP + acyl carrier protein + CO2  (cytosol)
   Genes: JJD26997_RS06985 and (JJD26997_RS07580 or JJD26997_RS01915)

78. 6-methyl-3-oxo-heptanoyl-ACPNADP+ oxidoreductase (3OAR6M7), EC 1.1.1.100
   6-methyl-3-oxo-heptanoyl-ACP + H+ + NADPH ⇌ 6-methyl-3-hydroxy-heptanoyl-ACP + NADP+  (cytosol)
   Genes: JJD26997_RS07020 or JJD26997_RS06635 or JJD26997_RS05595

79. 3-oxoacyl-[acyl-carrier-protein] synthase (n-C6:0) (3OAS60), EC 2.3.1.41
   Butyryl-ACP (n-C4:0ACP) + H+ + Malonyl-[acyl-carrier protein] → 3-Oxohexanoyl-[acyl-carrier protein] + acyl carrier protein + CO2  (cytosol)
   Genes: JJD26997_RS06985 and (JJD26997_RS07580 or JJD26997_RS01915)

80. 3-oxoacyl-[acyl-carrier-protein] reductase (n-C6:0) (3OAR60), EC 1.1.1.100
   3-Oxohexanoyl-[acyl-carrier protein] + H+ + NADPH ⇌ (R)-3-Hydroxyhexanoyl-[acyl-carrier protein] + NADP+  (cytosol)
   Genes: (JJD26997_RS07020 or JJD26997_RS05595 or JJD26997_RS06635) or WP_011990568.1

81. 3-hydroxyacyl-[acyl-carrier-protein] dehydratase (n-C6:0) (3HAD60), EC 4.2.1.59
   (R)-3-Hydroxyhexanoyl-[acyl-carrier protein] → H2O + trans-Hex-2-enoyl-[acyl-carrier protein]  (cytosol)

82. enoyl-[acyl-carrier-protein] reductase (NADH) (n-C6:0) (EAR60x), EC 1.3.1.9
   H+ + NADH + trans-Hex-2-enoyl-[acyl-carrier protein] → Hexanoyl-ACP (n-C6:0ACP) + NAD+  (cytosol)
   Genes: JJD26997_RS08020

83. 3-oxoacyl-[acyl-carrier-protein] synthase (n-C8:0) (3OAS80), EC 2.3.1.41
   H+ + Hexanoyl-ACP (n-C6:0ACP) + Malonyl-[acyl-carrier protein] → 3-Oxooctanoyl-[acyl-carrier protein] + acyl carrier protein + CO2  (cytosol)
   Genes: (JJD26997_RS01915 or JJD26997_RS07580) and JJD26997_RS06985

84. 3-oxoacyl-[acyl-carrier-protein] reductase (n-C8:0) (3OAR80), EC 1.1.1.100
   3-Oxooctanoyl-[acyl-carrier protein] + H+ + NADPH ⇌ (R)-3-Hydroxyoctanoyl-[acyl-carrier protein] + NADP+  (cytosol)
   Genes: (JJD26997_RS07020 or JJD26997_RS05595 or JJD26997_RS06635) or WP_011990568.1

85. 3-hydroxyacyl-[acyl-carrier-protein] dehydratase (n-C8:0) (3HAD80), EC 4.2.1.59
   (R)-3-Hydroxyoctanoyl-[acyl-carrier protein] → H2O + trans-Oct-2-enoyl-[acyl-carrier protein]  (cytosol)

86. enoyl-[acyl-carrier-protein] reductase (NADH) (n-C8:0) (EAR80x), EC 1.3.1.9
   H+ + NADH + trans-Oct-2-enoyl-[acyl-carrier protein] → NAD+ + Octanoyl-ACP (n-C8:0ACP)  (cytosol)
   Genes: JJD26997_RS08020

87. 6-methyl-heptanoyl-ACPmalonyl-[acyl-carrier-protein] C-acyltransferase (decarboxylating) (3OAS6M7), EC 2.3.1.41
   6-methyl-heptanoyl-ACP + H+ + Malonyl-[acyl-carrier protein] → 8-methyl-3-oxo-nonanoyl-ACP + acyl carrier protein + CO2  (cytosol)
   Genes: (JJD26997_RS01915 or JJD26997_RS07580) and JJD26997_RS06985

88. 8-methyl-3-oxo-nonanoyl-ACPNADP+ oxidoreductase (3OAR8M9), EC 1.1.1.100
   8-methyl-3-oxo-nonanoyl-ACP + H+ + NADPH ⇌ 8-methyl-3-hydroxy-nonanoyl-ACP + NADP+  (cytosol)
   Genes: JJD26997_RS05595 or JJD26997_RS06635 or JJD26997_RS07020

89. 8-methyl-nonanoyl-ACPmalonyl-[acyl-carrier-protein] C-acyltransferase (decarboxylating) (3OAS8M9), EC 2.3.1.41
   8-methyl-nonanoyl-ACP + H+ + Malonyl-[acyl-carrier protein] → 10-methyl-3-oxo-undecanoyl-ACP + acyl carrier protein + CO2  (cytosol)
   Genes: JJD26997_RS06985 and (JJD26997_RS01915 or JJD26997_RS07580)

90. 10-methyl-3-oxo-undecanoyl-ACPNADP+ oxidoreductase (3OAR10M11), EC 1.1.1.100
   10-methyl-3-oxo-undecanoyl-ACP + H+ + NADPH ⇌ 10-methyl-3-hydroxy-undecanoyl-ACP + NADP+  (cytosol)
   Genes: JJD26997_RS07020 or JJD26997_RS06635 or JJD26997_RS05595

91. beta-ketoacyl-ACP synthase (KAS14), EC 2.3.1.41
   Acetyl-ACP + H+ + Malonyl-[acyl-carrier protein] → acyl carrier protein + Acetoacetyl-ACP + CO2  (cytosol)
   Genes: (JJD26997_RS07580 or JJD26997_RS01915) and JJD26997_RS06985

92. 3-oxoacyl-[acyl-carrier-protein] reductase (n-C4:0) (3OAR40), EC 1.1.1.100
   Acetoacetyl-ACP + H+ + NADPH ⇌ (3R)-3-Hydroxyacyl-[acyl-carrier protein] + NADP+  (cytosol)
   Genes: (JJD26997_RS06635 or JJD26997_RS05595 or JJD26997_RS07020) or WP_011990568.1

93. 3-hydroxyacyl-[acyl-carrier-protein] dehydratase (n-C4:0) (3HAD40), EC 4.2.1.59
   (3R)-3-Hydroxyacyl-[acyl-carrier protein] → But-2-enoyl-[acyl-carrier protein] + H2O  (cytosol)

94. enoyl-[acyl-carrier-protein] reductase (NADH) (n-C4:0) (EAR40x), EC 1.3.1.9
   But-2-enoyl-[acyl-carrier protein] + H+ + NADH → Butyryl-ACP (n-C4:0ACP) + NAD+  (cytosol)
   Genes: JJD26997_RS08020

95. 12-methyl-trans-tridec-2-enoyl-ACPNAD+ oxidoreductase (A-specific) (EAR12M13x), EC 1.3.1.9
   12-methyl-trans-tridec-2-enoyl-ACP + H+ + NADH → 12-methyl-tridecanoyl-ACP + NAD+  (cytosol)
   Genes: JJD26997_RS08020

96. 14-methyl-trans-pentadec-2-enoyl-ACPNAD+ oxidoreductase (A-specific) (EAR14M15x), EC 1.3.1.9
   14-methyl-trans-pentadec-2-enoyl-ACP + H+ + NADH → 14-methyl-pentadecanoyl-ACP + NAD+  (cytosol)
   Genes: JJD26997_RS08020

97. 4-methyl-trans-pent-2-enoyl-ACPNAD+ oxidoreductase (A-specific) (EAR4M5x), EC 1.3.1.9
   4-methyl-trans-pent-2-enoyl-ACP + H+ + NADH → 4-methyl-pentanoyl-ACP + NAD+  (cytosol)
   Genes: JJD26997_RS08020

98. 6-methyl-trans-hept-2-enoyl-ACPNAD+ oxidoreductase (A-specific) (EAR6M7x), EC 1.3.1.9
   6-methyl-trans-hept-2-enoyl-ACP + H+ + NADH → 6-methyl-heptanoyl-ACP + NAD+  (cytosol)
   Genes: JJD26997_RS08020

99. 8-methyl-trans-non-2-enoyl-ACPNAD+ oxidoreductase (A-specific) (EAR8M9x), EC 1.3.1.9
   8-methyl-trans-non-2-enoyl-ACP + H+ + NADH → 8-methyl-nonanoyl-ACP + NAD+  (cytosol)
   Genes: JJD26997_RS08020

100. Fatty-Acid- Coenzyme A Ligase (Tetradecanoate) (FACOAL140i), EC 6.2.1.3
   ATP + CoA + tetradecanoate (n-C14:0) → AMP + Diphosphate + Tetradecanoyl-CoA (n-C14:0CoA)  (cytosol)
   Genes: JJD26997_RS06640

101. C160 Fatty Acid Activation (FACOAL160i), EC 6.2.1.3
   ATP + CoA + Hexadecanoate (n-C16:0) → AMP + Palmitoyl-CoA (n-C16:0CoA) + Diphosphate  (cytosol)
   Genes: JJD26997_RS06640

102. Fatty-Acid- Coenzyme A Ligase (Hexadecenoate) (FACOAL161)
   ATP + CoA + Hexadecenoate (n-C16:1) ⇌ AMP + Hexadecenoyl-CoA (n-C16:1CoA) + Diphosphate  (cytosol)
   Genes: JJD26997_RS06640

103. C180 Fatty Acid Activation (FACOAL180i), EC 6.2.1.3
   ATP + CoA + octadecanoate (n-C18:0) → AMP + Diphosphate + Stearoyl-CoA (n-C18:0CoA)  (cytosol)
   Genes: JJD26997_RS06640

104. C181 Fatty Acid Activation (FACOAL181i), EC 6.2.1.3
   ATP + CoA + octadecenoate (n-C18:1) → AMP + Octadecenoyl-CoA (n-C18:1CoA) + Diphosphate  (cytosol)
   Genes: JJD26997_RS06640

105. fatty-acid--CoA ligase (ANTEISO15) (FACOALAI15), EC 6.2.1.3
   ATP + CoA + Fatty acid (Anteiso-C15:0) ⇌ fa4coa,Anteiso-C15:0 CoA Anteisopentadecanoyl-CoA + AMP + Diphosphate  (cytosol)
   Genes: JJD26997_RS06640

106. fatty-acid--CoA ligase (ANTEISO17) (FACOALAI17), EC 6.2.1.3
   ATP + CoA + Fatty acid (Anteiso-C17:0) ⇌ fa12coa,Anteiso-C17:0 CoA Anteisoheptadecanoyl-CoA + AMP + Diphosphate  (cytosol)
   Genes: JJD26997_RS06640

107. fatty-acid--CoA ligase (ISO14) (FACOALI14), EC 6.2.1.3
   ATP + CoA + Fatty acid (Iso-C14:0) ⇌ AMP + fa1coa,Iso-C14:0 CoA Isotetradecanoyl-CoA + Diphosphate  (cytosol)
   Genes: JJD26997_RS06640

108. fatty-acid--CoA ligase (ISO15) (FACOALI15), EC 6.2.1.3
   ATP + CoA + Fatty acid (Iso-C15:0) ⇌ AMP + fa3coa,Iso-C15:0 CoA Isopentadecanoyl-CoA + Diphosphate  (cytosol)
   Genes: JJD26997_RS06640

109. fatty-acid--CoA ligase (ISO16) (FACOALI16), EC 6.2.1.3
   ATP + CoA + Fatty acid (iso-C16:0) ⇌ AMP + fa6coa,Iso-C16:0 CoA Isohexadecanoyl-CoA + Diphosphate  (cytosol)
   Genes: JJD26997_RS06640

110. fatty-acid--CoA ligase (ISO17) (FACOALI17), EC 6.2.1.3
   ATP + CoA + Fatty acid (Iso-C17:0) ⇌ AMP + fa11coa, Iso-C17:0 CoA Isoheptadecanoyl-CoA + Diphosphate  (cytosol)
   Genes: JJD26997_RS06640

111. Fatty Acid Synthase Polyunsaturated Fatty Acid Biosynthesis (r1314), EC 2.3.1.85
   3-Oxostearoyl-ACP + H+ + NADPH → 3-Hydroxystearoyl-ACP + NADP+  (cytosol)
   Genes: WP_011990568.1